Glycolysis / Gluconeogenesis in Homo sapiens
Subsystem of ecModel_batch (SysBioChalmers/EnzymeConstrained_humanModels), a genome-scale metabolic model of Homo sapiens. It holds 113 reactions and 49 genes.

reaction | equation | compartment | EC | gene rule | PMID
arm_HMR_3905: (arm) | ethanol + NAD+ => pmet_HMR_3905 | cytosol | - | PTGR3 or ADH5 | -
HMR_3905No1: (No1) | pmet_HMR_3905 [cytosol] + 0.00057249 prot_Q8N4Q0 [extracellular] => acetaldehyde [cytosol] + H+ [cytosol] + NADH [cytosol] | several | - | PTGR3 | -
arm_HMR_4283: (arm) | acetaldehyde + H2O + NADP+ => pmet_HMR_4283 | cytosol | - | ALDH3B1 or ALDH1A3 | -
HMR_4283No1: (No1) | pmet_HMR_4283 [cytosol] + 7.1592e-06 prot_P43353 [extracellular] => acetate [cytosol] + 2 H+ [cytosol] + NADPH [cytosol] | several | - | ALDH3B1 | -
HMR_4097No1: (No1) | acetate [cytosol] + ATP [cytosol] + CoA [cytosol] + 2.9551e-08 prot_Q9NR19 [extracellular] => acetyl-CoA [cytosol] + AMP [cytosol] + PPi [cytosol] | several | - | ACSS2 | -
HMR_4133No1: (No1) | acetate [cytosol] + ATP [cytosol] + H+ [cytosol] + 2.9551e-08 prot_Q9NR19 [extracellular] => acetyl adenylate [cytosol] + PPi [cytosol] | several | - | ACSS2 | -
HMR_4108No1: (No1) | acetyl adenylate [cytosol] + CoA [cytosol] + 1.917e-06 prot_Q9NR19 [extracellular] => acetyl-CoA [cytosol] + AMP [cytosol] + H+ [cytosol] | several | - | ACSS2 | -
HMR_4283No2: (No2) | pmet_HMR_4283 [cytosol] + 7.1592e-06 prot_P47895 [extracellular] => acetate [cytosol] + 2 H+ [cytosol] + NADPH [cytosol] | several | - | ALDH1A3 | -
HMR_3905No2: (No2) | pmet_HMR_3905 [cytosol] + 1.5288e-07 prot_P11766 [extracellular] => acetaldehyde [cytosol] + H+ [cytosol] + NADH [cytosol] | several | - | ADH5 | -
HMR_3907No1: (No1) | ethanol [cytosol] + NADP+ [cytosol] + 2.0839e-07 prot_P14550 [extracellular] => acetaldehyde [cytosol] + H+ [cytosol] + NADPH [cytosol] | several | - | AKR1A1 | -
arm_HMR_8357: (arm) | acetaldehyde + H2O + NAD+ => pmet_HMR_8357 | mitochondria | - | ALDH3A2 or ALDH1B1 or ALDH9A1 | -
HMR_8357No1: (No1) | pmet_HMR_8357 [mitochondria] + 1.41e-05 prot_P51648 [extracellular] => acetate [mitochondria] + 2 H+ [mitochondria] + NADH [mitochondria] | several | - | ALDH3A2 | -
arm_HMR_4099: (arm) | acetate + ATP + CoA => pmet_HMR_4099 | mitochondria | - | ACSS3 or ACSS1 | -
HMR_4099No1: (No1) | pmet_HMR_4099 [mitochondria] + 2.9551e-08 prot_Q9H6R3 [extracellular] => acetyl-CoA [mitochondria] + AMP [mitochondria] + PPi [mitochondria] | several | - | ACSS3 | -
HMR_4099No2: (No2) | pmet_HMR_4099 [mitochondria] + 2.9551e-08 prot_Q9NUB1 [extracellular] => acetyl-CoA [mitochondria] + AMP [mitochondria] + PPi [mitochondria] | several | - | ACSS1 | -
HMR_8357No2: (No2) | pmet_HMR_8357 [mitochondria] + 1.41e-05 prot_P30837 [extracellular] => acetate [mitochondria] + 2 H+ [mitochondria] + NADH [mitochondria] | several | - | ALDH1B1 | -
HMR_8357No3: (No3) | pmet_HMR_8357 [mitochondria] + 1.41e-05 prot_P49189 [extracellular] => acetate [mitochondria] + 2 H+ [mitochondria] + NADH [mitochondria] | several | - | ALDH9A1 | -
HMR_4360No1: (No1) | H2O [cytosol] + methylglyoxal [cytosol] + NADP+ [cytosol] + 0.00057249 prot_Q8N4Q0 [extracellular] => 2 H+ [cytosol] + NADPH [cytosol] + pyruvate [cytosol] | several | - | PTGR3 | -
arm_HMR_4388: (arm) | H+ + NADH + pyruvate => pmet_HMR_4388 | cytosol | - | LDHB or LDHA or UEVLD | -
HMR_4388No1: (No1) | 1.0046e-06 prot_P07195 [extracellular] + pmet_HMR_4388 [cytosol] => L-lactate [cytosol] + NAD+ [cytosol] | several | - | LDHB | -
arm_HMR_4388_REV: (reversible) (arm) | L-lactate + NAD+ => pmet_HMR_4388_REV | cytosol | - | LDHB or LDHA or UEVLD | -
HMR_4388_REVNo1: (reversible) (No1) | 4.6296e-06 prot_P07195 [extracellular] + pmet_HMR_4388_REV [cytosol] => H+ [cytosol] + NADH [cytosol] + pyruvate [cytosol] | several | - | LDHB | -
HMR_4388_REVNo2: (reversible) (No2) | 4.6296e-06 prot_P00338 [extracellular] + pmet_HMR_4388_REV [cytosol] => H+ [cytosol] + NADH [cytosol] + pyruvate [cytosol] | several | - | LDHA | -
HMR_4388_REVNo3: (reversible) (No3) | 4.6296e-06 prot_Q8IX04 [extracellular] + pmet_HMR_4388_REV [cytosol] => H+ [cytosol] + NADH [cytosol] + pyruvate [cytosol] | several | - | UEVLD | -
HMR_4388No2: (No2) | 1.0046e-06 prot_P00338 [extracellular] + pmet_HMR_4388 [cytosol] => L-lactate [cytosol] + NAD+ [cytosol] | several | - | LDHA | -
HMR_4388No3: (No3) | 1.0046e-06 prot_Q8IX04 [extracellular] + pmet_HMR_4388 [cytosol] => L-lactate [cytosol] + NAD+ [cytosol] | several | - | UEVLD | -
HMR_4521No1: (No1) | glucose-6-phosphate [endoplasmic reticulum] + H2O [endoplasmic reticulum] + 2.989e-06 prot_Q9BUM1 [extracellular] => glucose [endoplasmic reticulum] + Pi [endoplasmic reticulum] | several | - | G6PC3 | -
HMR_6410No1: (No1) | H+ [mitochondria] + lipoamide [mitochondria] + pyruvate [mitochondria] + 3.9739e-06 prot_P08559 [extracellular] + 3.9739e-06 prot_P11177 [extracellular] => CO2 [mitochondria] + S-acetyldihydrolipoamide [mitochondria] | several | - | PDHA1 and PDHB | -
HMR_6412No1: (No1) | CoA [mitochondria] + S-acetyldihydrolipoamide [mitochondria] + 3.0899e-07 prot_P08559 [extracellular] + 3.0899e-07 prot_P11177 [extracellular] + 3.0899e-07 prot_P09622 [extracellular] + 3.0899e-07 prot_P10515 [extracellular] => acetyl-CoA [mitochondria] + dihydrolipoamide [mitochondria] | several | - | DLD and PDHA1 and DLAT and PDHB | -
HMR_8360No1: (No1) | ethanol [peroxisome] + H2O2 [peroxisome] + 1.2801e-09 prot_P04040 [extracellular] => acetaldehyde [peroxisome] + 2 H2O [peroxisome] | several | - | CAT | -
G3PD2mNo1: Glycerol-3-Phosphate Dehydrogenase (FAD), Mitochondrial (No1) | FAD [mitochondria] + sn-glycerol-3-phosphate [cytosol] + 8.3417e-06 prot_P43304 [extracellular] => DHAP [cytosol] + FADH2 [mitochondria] | several | - | GPD2 | -
arm_HMR_4355: (arm) | DHAP + erythrose-4-phosphate => pmet_HMR_4355 | cytosol | - | ALDOC or ALDOA or LOC112694756 | -
HMR_4355No1: (No1) | pmet_HMR_4355 [cytosol] + 4.6529e-06 prot_P09972 [extracellular] => sedoheptulose-1,7-bisphosphate [cytosol] | several | - | ALDOC | -
HMR_4355No2: (No2) | pmet_HMR_4355 [cytosol] + 4.6529e-06 prot_P04075 [extracellular] => sedoheptulose-1,7-bisphosphate [cytosol] | several | - | ALDOA | -
arm_HMR_4375: (arm) | DHAP + GAP => pmet_HMR_4375 | cytosol | - | ALDOC or ALDOA or LOC112694756 | -
HMR_4375No1: (No1) | 4.6529e-06 prot_P09972 [extracellular] + pmet_HMR_4375 [cytosol] => fructose-1,6-bisphosphate [cytosol] | several | - | ALDOC | -
arm_HMR_4375_REV: (reversible) (arm) | fructose-1,6-bisphosphate => pmet_HMR_4375_REV | cytosol | - | ALDOC or ALDOA or LOC112694756 | -
HMR_4375_REVNo1: (reversible) (No1) | 4.6529e-06 prot_P09972 [extracellular] + pmet_HMR_4375_REV [cytosol] => DHAP [cytosol] + GAP [cytosol] | several | - | ALDOC | -
HMR_4391No1: (No1) | DHAP [cytosol] + 2.9064e-08 prot_P60174 [extracellular] => GAP [cytosol] | several | - | TPI1 | -
HMR_4373_REVNo1: (reversible) (No1) | GAP [cytosol] + NAD+ [cytosol] + Pi [cytosol] + 1.3959e-06 prot_P04406 [extracellular] => 1,3-bisphospho-D-glycerate [cytosol] + H+ [cytosol] + NADH [cytosol] | several | - | GAPDH | -
arm_HMR_4368: (arm) | 1,3-bisphospho-D-glycerate + ADP => pmet_HMR_4368 | cytosol | - | PGK1 or MIA3 | -
HMR_4368No1: (No1) | pmet_HMR_4368 [cytosol] + 1.055e-07 prot_P00558 [extracellular] => 3-phospho-D-glycerate [cytosol] + ATP [cytosol] | several | - | PGK1 | -
arm_HMR_4365_REV: (reversible) (arm) | 3-phospho-D-glycerate => pmet_HMR_4365_REV | cytosol | - | PGAM1 or BPGM | -
HMR_4365_REVNo1: (reversible) (No1) | 5.2411e-07 prot_P18669 [extracellular] + pmet_HMR_4365_REV [cytosol] => 2-phospho-D-glycerate [cytosol] | several | - | PGAM1 | -
arm_HMR_4363: (arm) | 2-phospho-D-glycerate => pmet_HMR_4363 | cytosol | - | ENO1 or ENO3 or ENO2 | -
HMR_4363No1: (No1) | pmet_HMR_4363 [cytosol] + 3.4008e-06 prot_P06733 [extracellular] => H2O [cytosol] + PEP [cytosol] | several | - | ENO1 | -
arm_HMR_4358: (arm) | ADP + H+ + PEP => pmet_HMR_4358 | cytosol | - | PKM or TMEM54 or HCN3 | -
HMR_4358No1: (No1) | pmet_HMR_4358 [cytosol] + 5.8357e-06 prot_P14618 [extracellular] => ATP [cytosol] + pyruvate [cytosol] | several | - | PKM | -
HMR_4358No2: (No2) | pmet_HMR_4358 [cytosol] + 5.8357e-06 prot_Q969K7 [extracellular] => ATP [cytosol] + pyruvate [cytosol] | several | - | TMEM54 | -
HMR_4358No3: (No3) | pmet_HMR_4358 [cytosol] + 5.8357e-06 prot_Q9P1Z3 [extracellular] => ATP [cytosol] + pyruvate [cytosol] | several | - | HCN3 | -
arm_HMR_4363_REV: (reversible) (arm) | H2O + PEP => pmet_HMR_4363_REV | cytosol | - | ENO1 or ENO3 or ENO2 | -
HMR_4363_REVNo1: (reversible) (No1) | 3.4008e-06 prot_P06733 [extracellular] + pmet_HMR_4363_REV [cytosol] => 2-phospho-D-glycerate [cytosol] | several | - | ENO1 | -
arm_HMR_4365: (arm) | 2-phospho-D-glycerate => pmet_HMR_4365 | cytosol | - | PGAM1 or BPGM | -
HMR_4365No1: (No1) | pmet_HMR_4365 [cytosol] + 0.075075 prot_P18669 [extracellular] => 3-phospho-D-glycerate [cytosol] | several | - | PGAM1 | -
arm_HMR_4368_REV: (reversible) (arm) | 3-phospho-D-glycerate + ATP => pmet_HMR_4368_REV | cytosol | - | PGK1 or MIA3 | -
HMR_4368_REVNo1: (reversible) (No1) | 3.3347e-07 prot_P00558 [extracellular] + pmet_HMR_4368_REV [cytosol] => 1,3-bisphospho-D-glycerate [cytosol] + ADP [cytosol] | several | - | PGK1 | -
arm_HMR_4370: (arm) | 1,3-bisphospho-D-glycerate + H2O => pmet_HMR_4370 | cytosol | - | ACYP1 or ACYP2 | -
HMR_4370No1: (No1) | pmet_HMR_4370 [cytosol] + 1.9562e-07 prot_P07311 [extracellular] => 3-phospho-D-glycerate [cytosol] + H+ [cytosol] + Pi [cytosol] | several | - | ACYP1 | -
HMR_4370No2: (No2) | pmet_HMR_4370 [cytosol] + 1.9562e-07 prot_P14621 [extracellular] => 3-phospho-D-glycerate [cytosol] + H+ [cytosol] + Pi [cytosol] | several | - | ACYP2 | -
arm_HMR_4371: (arm) | 1,3-bisphospho-D-glycerate => pmet_HMR_4371 | cytosol | - | PGAM1 or BPGM | -
HMR_4371No1: (No1) | 0.075075 prot_P18669 [extracellular] + pmet_HMR_4371 [cytosol] => 2,3-bisphospho-D-glycerate [cytosol] + H+ [cytosol] | several | - | PGAM1 | -
HMR_4372No1: (No1) | 2,3-bisphospho-D-glycerate [cytosol] + H2O [cytosol] + 0.075075 prot_P07738 [extracellular] => 3-phospho-D-glycerate [cytosol] + Pi [cytosol] | several | - | BPGM | -
HMR_4371No2: (No2) | 0.075075 prot_P07738 [extracellular] + pmet_HMR_4371 [cytosol] => 2,3-bisphospho-D-glycerate [cytosol] + H+ [cytosol] | several | - | BPGM | -
HMR_4373No1: (No1) | 1,3-bisphospho-D-glycerate [cytosol] + H+ [cytosol] + NADH [cytosol] + 3.7742e-06 prot_P04406 [extracellular] => GAP [cytosol] + NAD+ [cytosol] + Pi [cytosol] | several | - | GAPDH | -
HMR_4391_REVNo1: (reversible) (No1) | GAP [cytosol] + 2.9064e-08 prot_P60174 [extracellular] => DHAP [cytosol] | several | - | TPI1 | -
HMR_4368_REVNo2: (reversible) (No2) | 3.3347e-07 prot_Q5JRA6 [extracellular] + pmet_HMR_4368_REV [cytosol] => 1,3-bisphospho-D-glycerate [cytosol] + ADP [cytosol] | several | - | MIA3 | -
HMR_4365No2: (No2) | pmet_HMR_4365 [cytosol] + 0.075075 prot_P07738 [extracellular] => 3-phospho-D-glycerate [cytosol] | several | - | BPGM | -
HMR_4363_REVNo2: (reversible) (No2) | 3.4008e-06 prot_P13929 [extracellular] + pmet_HMR_4363_REV [cytosol] => 2-phospho-D-glycerate [cytosol] | several | - | ENO3 | -
HMR_4363_REVNo3: (reversible) (No3) | 3.4008e-06 prot_P09104 [extracellular] + pmet_HMR_4363_REV [cytosol] => 2-phospho-D-glycerate [cytosol] | several | - | ENO2 | -
HMR_4363No2: (No2) | pmet_HMR_4363 [cytosol] + 3.4008e-06 prot_P13929 [extracellular] => H2O [cytosol] + PEP [cytosol] | several | - | ENO3 | -
HMR_4363No3: (No3) | pmet_HMR_4363 [cytosol] + 3.4008e-06 prot_P09104 [extracellular] => H2O [cytosol] + PEP [cytosol] | several | - | ENO2 | -
HMR_4365_REVNo2: (reversible) (No2) | 5.2411e-07 prot_P07738 [extracellular] + pmet_HMR_4365_REV [cytosol] => 2-phospho-D-glycerate [cytosol] | several | - | BPGM | -
HMR_4368No2: (No2) | pmet_HMR_4368 [cytosol] + 1.055e-07 prot_Q5JRA6 [extracellular] => 3-phospho-D-glycerate [cytosol] + ATP [cytosol] | several | - | MIA3 | -
HMR_4375_REVNo2: (reversible) (No2) | 4.6529e-06 prot_P04075 [extracellular] + pmet_HMR_4375_REV [cytosol] => DHAP [cytosol] + GAP [cytosol] | several | - | ALDOA | -
HMR_4375No2: (No2) | 4.6529e-06 prot_P04075 [extracellular] + pmet_HMR_4375 [cytosol] => fructose-1,6-bisphosphate [cytosol] | several | - | ALDOA | -
arm_HMR_4281: (arm) | H+ + NADH + pyruvate => pmet_HMR_4281 | peroxisome | - | LDHB or LDHA or UEVLD | -
HMR_4281No1: (No1) | pmet_HMR_4281 [peroxisome] + 1.0046e-06 prot_P07195 [extracellular] => L-lactate [peroxisome] + NAD+ [peroxisome] | several | - | LDHB | -
arm_HMR_4281_REV: (reversible) (arm) | L-lactate + NAD+ => pmet_HMR_4281_REV | peroxisome | - | LDHB or LDHA or UEVLD | -
HMR_4281_REVNo1: (reversible) (No1) | 4.6296e-06 prot_P07195 [extracellular] + pmet_HMR_4281_REV [peroxisome] => H+ [peroxisome] + NADH [peroxisome] + pyruvate [peroxisome] | several | - | LDHB | -
HMR_4281_REVNo2: (reversible) (No2) | 4.6296e-06 prot_P00338 [extracellular] + pmet_HMR_4281_REV [peroxisome] => H+ [peroxisome] + NADH [peroxisome] + pyruvate [peroxisome] | several | - | LDHA | -
HMR_4281_REVNo3: (reversible) (No3) | 4.6296e-06 prot_Q8IX04 [extracellular] + pmet_HMR_4281_REV [peroxisome] => H+ [peroxisome] + NADH [peroxisome] + pyruvate [peroxisome] | several | - | UEVLD | -
HMR_4281No2: (No2) | pmet_HMR_4281 [peroxisome] + 1.0046e-06 prot_P00338 [extracellular] => L-lactate [peroxisome] + NAD+ [peroxisome] | several | - | LDHA | -
HMR_4281No3: (No3) | pmet_HMR_4281 [peroxisome] + 1.0046e-06 prot_Q8IX04 [extracellular] => L-lactate [peroxisome] + NAD+ [peroxisome] | several | - | UEVLD | -
arm_HMR_4379: (arm) | ATP + fructose-6-phosphate => pmet_HMR_4379 | cytosol | - | PFKP or PFKL or PFKM | -
HMR_4379No1: (No1) | pmet_HMR_4379 [cytosol] + 7.7809e-07 prot_Q01813 [extracellular] => ADP [cytosol] + fructose-1,6-bisphosphate [cytosol] + H+ [cytosol] | several | - | PFKP | -
HMR_4379No2: (No2) | pmet_HMR_4379 [cytosol] + 7.7809e-07 prot_P17858 [extracellular] => ADP [cytosol] + fructose-1,6-bisphosphate [cytosol] + H+ [cytosol] | several | - | PFKL | -
HMR_4379No3: (No3) | pmet_HMR_4379 [cytosol] + 7.7809e-07 prot_P08237 [extracellular] => ADP [cytosol] + fructose-1,6-bisphosphate [cytosol] + H+ [cytosol] | several | - | PFKM | -
arm_HMR_4301: (arm) | fructose-6-phosphate + UTP => pmet_HMR_4301 | cytosol | - | PFKP or PFKL or PFKM or CFAP410 | -
HMR_4301No1: (No1) | 7.7809e-07 prot_Q01813 [extracellular] + pmet_HMR_4301 [cytosol] => fructose-1,6-bisphosphate [cytosol] + H+ [cytosol] + UDP [cytosol] | several | - | PFKP | -
HMR_4301No2: (No2) | 7.7809e-07 prot_P17858 [extracellular] + pmet_HMR_4301 [cytosol] => fructose-1,6-bisphosphate [cytosol] + H+ [cytosol] + UDP [cytosol] | several | - | PFKL | -
HMR_4301No3: (No3) | 7.7809e-07 prot_P08237 [extracellular] + pmet_HMR_4301 [cytosol] => fructose-1,6-bisphosphate [cytosol] + H+ [cytosol] + UDP [cytosol] | several | - | PFKM | -
HMR_4301No4: (No4) | pmet_HMR_4301 [cytosol] + 7.7809e-07 prot_O43822 [extracellular] => fructose-1,6-bisphosphate [cytosol] + H+ [cytosol] + UDP [cytosol] | several | - | CFAP410 | -
HMR_4381No1: (No1) | fructose-6-phosphate [cytosol] + 8.3417e-08 prot_P06744 [extracellular] => glucose-6-phosphate [cytosol] | several | - | GPI | -
HMR_4381_REVNo1: (reversible) (No1) | glucose-6-phosphate [cytosol] + 8.3417e-08 prot_P06744 [extracellular] => fructose-6-phosphate [cytosol] | several | - | GPI | -
HMR_7749_REVNo1: (reversible) (No1) | fructose-6-phosphate [cytosol] + 8.3417e-08 prot_P06744 [extracellular] => beta-D-glucose-6-phosphate [cytosol] | several | - | GPI | -
HMR_7748No1: (No1) | beta-D-glucose-6-phosphate [cytosol] + 8.3417e-08 prot_P06744 [extracellular] => glucose-6-phosphate [cytosol] | several | - | GPI | -
arm_HMR_4396_REV: (reversible) (arm) | glucose-6-phosphate => pmet_HMR_4396_REV | cytosol | - | PGM1 or PGM5 or PGM2 | -
HMR_4396_REVNo1: (reversible) (No1) | 1.6751e-07 prot_P36871 [extracellular] + pmet_HMR_4396_REV [cytosol] => glucose-1-phosphate [cytosol] | several | - | PGM1 | -
arm_HMR_4396: (arm) | glucose-1-phosphate => pmet_HMR_4396 | cytosol | - | PGM1 or PGM5 or PGM2 | -
HMR_4396No1: (No1) | pmet_HMR_4396 [cytosol] + 1.6751e-07 prot_P36871 [extracellular] => glucose-6-phosphate [cytosol] | several | - | PGM1 | -
HMR_7748_REVNo1: (reversible) (No1) | glucose-6-phosphate [cytosol] + 8.3417e-08 prot_P06744 [extracellular] => beta-D-glucose-6-phosphate [cytosol] | several | - | GPI | -
HMR_7749No1: (No1) | beta-D-glucose-6-phosphate [cytosol] + 8.3417e-08 prot_P06744 [extracellular] => fructose-6-phosphate [cytosol] | several | - | GPI | -
HMR_4396No2: (No2) | pmet_HMR_4396 [cytosol] + 1.6751e-07 prot_Q15124 [extracellular] => glucose-6-phosphate [cytosol] | several | - | PGM5 | -
HMR_4396No3: (No3) | pmet_HMR_4396 [cytosol] + 1.6751e-07 prot_Q96G03 [extracellular] => glucose-6-phosphate [cytosol] | several | - | PGM2 | -
HMR_4396_REVNo2: (reversible) (No2) | 1.6751e-07 prot_Q15124 [extracellular] + pmet_HMR_4396_REV [cytosol] => glucose-1-phosphate [cytosol] | several | - | PGM5 | -
HMR_4396_REVNo3: (reversible) (No3) | 1.6751e-07 prot_Q96G03 [extracellular] + pmet_HMR_4396_REV [cytosol] => glucose-1-phosphate [cytosol] | several | - | PGM2 | -
arm_HMR_4394: (arm) | ATP + glucose => pmet_HMR_4394 | cytosol | - | ADPGK or HK2 | -
HMR_4394No1: (No1) | pmet_HMR_4394 [cytosol] + 2.3946e-06 prot_Q9BRR6 [extracellular] => ADP [cytosol] + glucose-6-phosphate [cytosol] + H+ [cytosol] | several | - | ADPGK | -
HMR_4394No2: (No2) | pmet_HMR_4394 [cytosol] + 4.4587e-06 prot_P52789 [extracellular] => ADP [cytosol] + glucose-6-phosphate [cytosol] + H+ [cytosol] | several | - | HK2 | -
HMR_7745No1: (No1) | beta-D-glucose [cytosol] + 2.3148e-08 prot_Q96C23 [extracellular] => glucose [cytosol] | several | - | GALM | -
HMR_7745_REVNo1: (reversible) (No1) | glucose [cytosol] + 2.3148e-08 prot_Q96C23 [extracellular] => beta-D-glucose [cytosol] | several | - | GALM | -
HMR_7746No1: (No1) | ATP [cytosol] + beta-D-glucose [cytosol] + 4.4587e-06 prot_P52789 [extracellular] => ADP [cytosol] + beta-D-glucose-6-phosphate [cytosol] + H+ [cytosol] | several | - | HK2 | -
HMR_7747No1: (No1) | ADP [cytosol] + beta-D-glucose [cytosol] + 2.3946e-06 prot_Q9BRR6 [extracellular] => AMP [cytosol] + beta-D-glucose-6-phosphate [cytosol] + H+ [cytosol] | several | - | ADPGK | -